# Ribosome - Acidovorax sp. DW039
KEGG pathway aciq03010
Organism: Acidovorax sp. DW039 (Prokaryotes > Bacteria > Betaproteobacteria > Acidovorax)
Projected from a reference pathway through KEGG orthologs, so not all of it need apply to this organism.
Class: Genetic Information Processing > Translation

[Genes]
ACDW_r00030: 16S ribosomal RNA [K01977]
ACDW_r00060: 16S ribosomal RNA [K01977]
ACDW_r00090: 16S ribosomal RNA [K01977]
ACDW_r00120: 16S ribosomal RNA [K01977]
ACDW_r00020: 23S ribosomal RNA [K01980]
ACDW_r00050: 23S ribosomal RNA [K01980]
ACDW_r00080: 23S ribosomal RNA [K01980]
ACDW_r00110: 23S ribosomal RNA [K01980]
ACDW_r00010: 5S ribosomal RNA [K01985]
ACDW_r00040: 5S ribosomal RNA [K01985]
ACDW_r00070: 5S ribosomal RNA [K01985]
ACDW_r00100: 5S ribosomal RNA [K01985]
rpsA (ACDW_26500): (GenBank) 30S ribosomal protein S1 [K02945]
rpsB (ACDW_30440): (GenBank) 30S ribosomal protein S2 [K02967]
rpsC (ACDW_04780): (GenBank) 30S ribosomal protein S3 [K02982]
rpsD (ACDW_38190): (GenBank) 30S ribosomal protein S4 [K02986]
rpsE (ACDW_38260): (GenBank) 30S ribosomal protein S5 [K02988]
rpsF (ACDW_33110): (GenBank) 30S ribosomal protein S6 [K02990]
rpsG (ACDW_04680): (GenBank) 30S ribosomal protein S7 [K02992]
rpsH (ACDW_38290): (GenBank) 30S ribosomal protein S8 [K02994]
rpsI (ACDW_35940): (GenBank) 30S ribosomal protein S9 [K02996]
rpsJ (ACDW_04710): (GenBank) 30S ribosomal protein S10 [K02946]
rpsK (ACDW_38200): (GenBank) 30S ribosomal protein S11 [K02948]
rpsL (ACDW_04670): (GenBank) 30S ribosomal protein S12 [K02950]
rpsM (ACDW_38210): (GenBank) 30S ribosomal protein S13 [K02952]
rpsN (ACDW_38300): (GenBank) 30S ribosomal protein S14 [K02954]
rpsO (ACDW_32640): (GenBank) 30S ribosomal protein S15 [K02956]
rpsP (ACDW_14410): (GenBank) 30S ribosomal protein S16 [K02959]
rpsQ (ACDW_04810): (GenBank) 30S ribosomal protein S17 [K02961]
rpsR (ACDW_33090): (GenBank) 30S ribosomal protein S18 [K02963]
rpsS (ACDW_04760): (GenBank) 30S ribosomal protein S19 [K02965]
rpsT (ACDW_16440): (GenBank) 30S ribosomal protein S20 [K02968]
rpsU (ACDW_17830): (GenBank) 30S ribosomal protein S21 [K02970]
rplA (ACDW_05190): (GenBank) 50S ribosomal protein L1 [K02863]
rplB (ACDW_04750): (GenBank) 50S ribosomal protein L2 [K02886]
rplC (ACDW_04720): (GenBank) 50S ribosomal protein L3 [K02906]
rplD (ACDW_04730): (GenBank) 50S ribosomal protein L4 [K02926]
rplE (ACDW_38310): (GenBank) 50S ribosomal protein L5 [K02931]
rplF (ACDW_38280): (GenBank) 50S ribosomal protein L6 [K02933]
rplI (ACDW_33080): (GenBank) 50S ribosomal protein L9 [K02939]
rplJ (ACDW_05200): (GenBank) 50S ribosomal protein L10 [K02864]
rplK (ACDW_05180): (GenBank) 50S ribosomal protein L11 [K02867]
rplL (ACDW_05210): (GenBank) 50S ribosomal protein L7/L12 [K02935]
rplM (ACDW_35950): (GenBank) 50S ribosomal protein L13 [K02871]
rplN (ACDW_38330): (GenBank) 50S ribosomal protein L14 [K02874]
rplO (ACDW_38240): (GenBank) 50S ribosomal protein L15 [K02876]
rplP (ACDW_04790): (GenBank) 50S ribosomal protein L16 [K02878]
rplQ (ACDW_38170): (GenBank) 50S ribosomal protein L17 [K02879]
rplR (ACDW_38270): (GenBank) 50S ribosomal protein L18 [K02881]
rplS (ACDW_14440): (GenBank) 50S ribosomal protein L19 [K02884]
rplT (ACDW_28190): (GenBank) 50S ribosomal protein L20 [K02887]
rplU (ACDW_34740): (GenBank) 50S ribosomal protein L21 [K02888]
rplV (ACDW_04770): (GenBank) 50S ribosomal protein L22 [K02890]
rplW (ACDW_04740): (GenBank) 50S ribosomal protein L23 [K02892]
rplX (ACDW_38320): (GenBank) 50S ribosomal protein L24 [K02895]
ACDW_13130: 50S ribosomal protein L25/general stress protein Ctc [K02897]
rpmA (ACDW_34730): (GenBank) 50S ribosomal protein L27 [K02899]
rpmB (ACDW_14250): (GenBank) 50S ribosomal protein L28 [K02902]
rpmC (ACDW_04800): (GenBank) 50S ribosomal protein L29 [K02904]
rpmD (ACDW_38250): (GenBank) 50S ribosomal protein L30 [K02907]
ACDW_30000: type B 50S ribosomal protein L31 [K02909]
rpmF (ACDW_33630): (GenBank) 50S ribosomal protein L32 [K02911]
rpmG (ACDW_14240): (GenBank) 50S ribosomal protein L33 [K02913]
rpmH (ACDW_42870): (GenBank) 50S ribosomal protein L34 [K02914]
rpmI (ACDW_28200): (GenBank) 50S ribosomal protein L35 [K02916]
rpmJ (ACDW_38220): (GenBank) 50S ribosomal protein L36 [K02919]
